# 2-Oxocarboxylic acid metabolism - Pseudomonas avellanae
KEGG pathway pavl01210
Organism: Pseudomonas avellanae (Prokaryotes > Bacteria > other Gammaproteobacteria > Pseudomonas)
Projected from a reference pathway through KEGG orthologs, so not all of it need apply to this organism.
Class: Pathway map

Valine/isoleucine biosynthesis, pyruvate => valine / 2-oxobutanoate => isoleucine (module M00019, complete in this genome):
1) Pyruvate => (S)-2-Acetolactate. (S)-2-Acetolactate + CO2 <=> 2 Pyruvate (R00226, EC 2.2.1.6). Catalysed by acetolactate synthase I/II/III large subunit: BKM03_05760; acetolactate synthase I/III small subunit: BKM03_05765.
2) (S)-2-Acetolactate <=> 3-Hydroxy-3-methyl-2-oxobutanoic acid (R05071, EC 1.1.1.86). Catalysed by ketol-acid reductoisomerase: BKM03_05770.
3) 3-Hydroxy-3-methyl-2-oxobutanoic acid => (R)-2,3-Dihydroxy-3-methylbutanoate. (R)-2,3-Dihydroxy-3-methylbutanoate + NADP+ <=> 3-Hydroxy-3-methyl-2-oxobutanoic acid + NADPH + H+ (R04440, EC 1.1.1.86). Catalysed by ketol-acid reductoisomerase: BKM03_05770.
* Alternative to steps 2-3: (S)-2-Acetolactate => (R)-2,3-Dihydroxy-3-methylbutanoate. (R)-2,3-Dihydroxy-3-methylbutanoate + NADP+ <=> (S)-2-Acetolactate + NADPH + H+ (R04439, EC 1.1.1.86). Catalysed by ketol-acid reductoisomerase: BKM03_05770.
4) (R)-2,3-Dihydroxy-3-methylbutanoate => 3-Methyl-2-oxobutanoic acid. (R)-2,3-Dihydroxy-3-methylbutanoate <=> 3-Methyl-2-oxobutanoic acid + H2O (R04441, EC 4.2.1.9). Catalysed by dihydroxy-acid dehydratase: BKM03_26625.
5) 3-Methyl-2-oxobutanoic acid <=> L-Valine. L-Valine + 2-Oxoglutarate <=> 3-Methyl-2-oxobutanoic acid + L-Glutamate (R01214, EC 2.6.1.42). Catalysed by branched-chain amino acid aminotransferase: BKM03_07460.
6) New starting compound: 2-Oxobutanoate => (S)-2-Aceto-2-hydroxybutanoate. Pyruvate + 2-Oxobutanoate <=> (S)-2-Aceto-2-hydroxybutanoate + CO2 (R08648, EC 2.2.1.6). Catalysed by acetolactate synthase I/II/III large subunit: BKM03_05760; acetolactate synthase I/III small subunit: BKM03_05765.
7) (S)-2-Aceto-2-hydroxybutanoate <=> (R)-3-Hydroxy-3-methyl-2-oxopentanoate (R05069, EC 1.1.1.86). Catalysed by ketol-acid reductoisomerase: BKM03_05770.
8) (R)-3-Hydroxy-3-methyl-2-oxopentanoate => (R)-2,3-Dihydroxy-3-methylpentanoate. (R)-2,3-Dihydroxy-3-methylpentanoate + NADP+ <=> (R)-3-Hydroxy-3-methyl-2-oxopentanoate + NADPH + H+ (R05068, EC 1.1.1.86). Catalysed by ketol-acid reductoisomerase: BKM03_05770.
9) (R)-2,3-Dihydroxy-3-methylpentanoate => (S)-3-Methyl-2-oxopentanoic acid. (R)-2,3-Dihydroxy-3-methylpentanoate <=> (S)-3-Methyl-2-oxopentanoic acid + H2O (R05070, EC 4.2.1.9). Catalysed by dihydroxy-acid dehydratase: BKM03_26625.
10) (S)-3-Methyl-2-oxopentanoic acid <=> L-Isoleucine. L-Isoleucine + 2-Oxoglutarate <=> (S)-3-Methyl-2-oxopentanoic acid + L-Glutamate (R02199, EC 2.6.1.42). Catalysed by branched-chain amino acid aminotransferase: BKM03_07460.

Citrate cycle, first carbon oxidation, oxaloacetate => 2-oxoglutarate (module M00010, complete in this genome):
1) Oxaloacetate + Acetyl-CoA => Citrate. Citrate + CoA <=> Acetyl-CoA + H2O + Oxaloacetate (R00351, EC 2.3.3.1, 2.3.3.5). Catalysed by citrate synthase: gltA (BKM03_18300); 2-methylcitrate synthase: BKM03_17840.
2) Citrate => Isocitrate. Citrate <=> cis-Aconitate + H2O (R01325, EC 4.2.1.3). Catalysed by aconitate hydratase: acnA (BKM03_19490); aconitate hydratase 2 / 2-methylisocitrate dehydratase: acnB (BKM03_10305). Then: Isocitrate <=> cis-Aconitate + H2O (R01900, EC 4.2.1.3). Catalysed by aconitate hydratase: acnA; aconitate hydratase 2 / 2-methylisocitrate dehydratase: acnB. Alternatively: Citrate <=> Isocitrate (R01324, EC 4.2.1.3). Catalysed by aconitate hydratase: acnA; aconitate hydratase 2 / 2-methylisocitrate dehydratase: acnB.
3) Isocitrate => 2-Oxoglutarate. Isocitrate + NADP+ <=> Oxalosuccinate + NADPH + H+ (R01899, EC 1.1.1.42). Catalysed by isocitrate dehydrogenase: BKM03_12190. Then: Oxalosuccinate <=> 2-Oxoglutarate + CO2 (R00268, EC 1.1.1.42). Catalysed by isocitrate dehydrogenase: BKM03_12190. Alternatively: Isocitrate + NADP+ <=> 2-Oxoglutarate + CO2 + NADPH + H+ (R00267, EC 1.1.1.42). Catalysed by isocitrate dehydrogenase: BKM03_12190.

Ornithine biosynthesis, glutamate => ornithine (module M00028, complete in this genome):
1) L-Glutamate => N-Acetyl-L-glutamate. Acetyl-CoA + L-Glutamate <=> CoA + N-Acetyl-L-glutamate (R00259, EC 2.3.1.1). Catalysed by glutamate N-acetyltransferase / amino-acid N-acetyltransferase: argJ (BKM03_23745); amino-acid N-acetyltransferase: argA (BKM03_01865); N-acetylglutamate synthase: BKM03_24580.
2) N-Acetyl-L-glutamate => N-Acetyl-L-glutamate 5-phosphate. ATP + N-Acetyl-L-glutamate <=> ADP + N-Acetyl-L-glutamate 5-phosphate (R02649, EC 2.7.2.8). Catalysed by acetylglutamate kinase: argB (BKM03_00675).
3) N-Acetyl-L-glutamate 5-phosphate => N-Acetyl-L-glutamate 5-semialdehyde. N-Acetyl-L-glutamate 5-semialdehyde + Orthophosphate + NADP+ <=> N-Acetyl-L-glutamate 5-phosphate + NADPH + H+ (R03443, EC 1.2.1.38). Catalysed by N-acetyl-gamma-glutamyl-phosphate reductase: BKM03_03385.
4) N-Acetyl-L-glutamate 5-semialdehyde => N-Acetylornithine. N-Acetylornithine + 2-Oxoglutarate <=> N-Acetyl-L-glutamate 5-semialdehyde + L-Glutamate (R02283, EC 2.6.1.11). Catalysed by acetylornithine/N-succinyldiaminopimelate aminotransferase: BKM03_16280.
5) N-Acetylornithine => L-Ornithine. N-Acetylornithine + H2O <=> Acetate + L-Ornithine (R00669, EC 3.5.1.16). Catalysed by acetylornithine deacetylase: argE (BKM03_01105), argE (BKM03_01390), BKM03_01860. Alternatively: N-Acetylornithine + L-Glutamate <=> L-Ornithine + N-Acetyl-L-glutamate (R02282, EC 2.3.1.35). Catalysed by glutamate N-acetyltransferase / amino-acid N-acetyltransferase: argJ.

Leucine biosynthesis, 2-oxoisovalerate => 2-oxoisocaproate (module M00432, complete in this genome):
1) 3-Methyl-2-oxobutanoic acid + Acetyl-CoA => alpha-Isopropylmalate. alpha-Isopropylmalate + CoA <=> Acetyl-CoA + 3-Methyl-2-oxobutanoic acid + H2O (R01213, EC 2.3.3.13). Catalysed by 2-isopropylmalate synthase: leuA (BKM03_08080).
2) alpha-Isopropylmalate => (2R,3S)-3-Isopropylmalate. alpha-Isopropylmalate <=> 2-Isopropylmaleate + H2O (R03968, EC 4.2.1.33). Catalysed by 3-isopropylmalate/(R)-2-methylmalate dehydratase large subunit: leuC (BKM03_18405); 3-isopropylmalate/(R)-2-methylmalate dehydratase small subunit: leuD (BKM03_18400). Then: (2R,3S)-3-Isopropylmalate <=> 2-Isopropylmaleate + H2O (R04001, EC 4.2.1.33). Catalysed by 3-isopropylmalate/(R)-2-methylmalate dehydratase large subunit: leuC; 3-isopropylmalate/(R)-2-methylmalate dehydratase small subunit: leuD.
3) (2R,3S)-3-Isopropylmalate => 4-Methyl-2-oxopentanoate. (2R,3S)-3-Isopropylmalate + NAD+ <=> (2S)-2-Isopropyl-3-oxosuccinate + NADH + H+ (R04426, EC 1.1.1.85). Catalysed by 3-isopropylmalate dehydrogenase: leuB (BKM03_18395). Then: 4-Methyl-2-oxopentanoate + CO2 <=> (2S)-2-Isopropyl-3-oxosuccinate (R01652). Non-enzymatic.

Ectoine biosynthesis, aspartate => ectoine (module M00033, partly present):
1) L-Aspartate => 4-Phospho-L-aspartate. ATP + L-Aspartate <=> ADP + 4-Phospho-L-aspartate (R00480, EC 2.7.2.4). Catalysed by aspartate kinase: BKM03_20480.
2) 4-Phospho-L-aspartate => L-Aspartate 4-semialdehyde. L-Aspartate 4-semialdehyde + Orthophosphate + NADP+ <=> 4-Phospho-L-aspartate + NADPH + H+ (R02291, EC 1.2.1.11). Catalysed by aspartate-semialdehyde dehydrogenase: asd (BKM03_18390).
3) L-Aspartate 4-semialdehyde => L-2,4-Diaminobutanoate. L-Glutamate + L-Aspartate 4-semialdehyde <=> 2-Oxoglutarate + L-2,4-Diaminobutanoate (R06977, EC 2.6.1.76). Catalysed by diaminobutyrate-2-oxoglutarate transaminase: BKM03_14830, BKM03_18665.
4) L-2,4-Diaminobutanoate => N(gamma)-Acetyldiaminobutyrate. Reaction R06978. No gene is listed for this step.
5) N(gamma)-Acetyldiaminobutyrate => Ectoine. N(gamma)-Acetyldiaminobutyrate <=> H2O + Ectoine (R06979, EC 4.2.1.108). Catalysed by L-ectoine synthase: BKM03_27405.

Isoleucine biosynthesis, pyruvate => 2-oxobutanoate (module M00535, partly present):
1) Pyruvate => (R)-2-Methylmalate. Reaction R07399. No gene is listed for this step.
2) (R)-2-Methylmalate => 2-Methylmaleate. (R)-2-Methylmalate <=> 2-Methylmaleate + H2O (R03896, EC 4.2.1.35). Catalysed by 3-isopropylmalate/(R)-2-methylmalate dehydratase large subunit: leuC; 3-isopropylmalate/(R)-2-methylmalate dehydratase small subunit: leuD.
3) 2-Methylmaleate => D-erythro-3-Methylmalate. 2-Methylmaleate + H2O <=> D-erythro-3-Methylmalate (R03898, EC 4.2.1.35). Catalysed by 3-isopropylmalate/(R)-2-methylmalate dehydratase large subunit: leuC; 3-isopropylmalate/(R)-2-methylmalate dehydratase small subunit: leuD.
4) D-erythro-3-Methylmalate => 2-Oxobutanoate. 2-Oxobutanoate + CO2 + NADH + H+ <=> D-erythro-3-Methylmalate + NAD+ (R00994, EC 1.1.1.85). Catalysed by 3-isopropylmalate dehydrogenase: leuB.

Further reactions:
* 2-Oxoglutarate <=> L-Glutamate. L-Alanine + 2-Oxoglutarate <=> Pyruvate + L-Glutamate (R00258, EC 2.6.1.2). Catalysed by alanine-synthesizing transaminase: BKM03_20845.
* Links 2-Oxoglutarate + L-Phenylalanine and L-Glutamate + Phenylpyruvate. L-Phenylalanine + 2-Oxoglutarate <=> Phenylpyruvate + L-Glutamate (R00694, EC 2.6.1.1). Catalysed by aspartate aminotransferase: BKM03_14365.
* Links 2-Oxoglutarate + L-Tyrosine and L-Glutamate + 3-(4-Hydroxyphenyl)pyruvate. L-Tyrosine + 2-Oxoglutarate <=> 3-(4-Hydroxyphenyl)pyruvate + L-Glutamate (R00734, EC 2.6.1.1). Catalysed by aspartate aminotransferase: BKM03_14365.
* 2-Oxoglutarate => Succinyl-CoA. 2-Oxoglutarate + CoA + NAD+ <=> Succinyl-CoA + CO2 + NADH + H+ (R08549, EC 1.2.1.105). Catalysed by 2-oxoglutarate dehydrogenase E1 component: BKM03_18275; dihydrolipoyl dehydrogenase: lpdA (BKM03_18265); 2-oxoglutarate dehydrogenase E2 component (dihydrolipoamide succinyltransferase): BKM03_18270.
* 2-Oxoadipate => Glutaryl-CoA. 2-Oxoadipate + CoA + NAD+ <=> Glutaryl-CoA + CO2 + NADH + H+ (R01933, EC 1.2.1.-). Catalysed by dihydrolipoyl dehydrogenase: lpdA; 2-oxoglutarate dehydrogenase E2 component (dihydrolipoamide succinyltransferase): BKM03_18270.
* 2-Oxoadipate <=> L-2-Aminoadipate. L-2-Aminoadipate + 2-Oxoglutarate <=> 2-Oxoadipate + L-Glutamate (R01939, EC 2.6.1.39). Catalysed by 2-aminoadipate transaminase: BKM03_19400.
* Pyruvate => Acetyl-CoA. Pyruvate + CoA + NAD+ <=> Acetyl-CoA + CO2 + NADH + H+ (R00209, EC 1.2.1.104). Catalysed by pyruvate dehydrogenase E1 component: aceE (BKM03_09710), aceE (BKM03_26300); dihydrolipoyl dehydrogenase: lpdA; pyruvate dehydrogenase E2 component (dihydrolipoyllysine-residue acetyltransferase): aceF (BKM03_26305).
* 3-Methyl-2-oxobutanoic acid => 2-Methylpropanoyl-CoA. 3-Methyl-2-oxobutanoic acid + CoA + NAD+ <=> 2-Methylpropanoyl-CoA + CO2 + NADH + H+ (R01210, EC 1.2.1.25). Catalysed by dihydrolipoyl dehydrogenase: lpdA.
* 2-Oxobutanoate <=> (S)-2-Aminobutanoate. (S)-2-Aminobutanoate + 2-Oxoglutarate <=> 2-Oxobutanoate + L-Glutamate (R10991, EC 2.6.1.42). Catalysed by branched-chain amino acid aminotransferase: BKM03_07460.
* (S)-3-Methyl-2-oxopentanoic acid => (S)-2-Methylbutanoyl-CoA. (S)-3-Methyl-2-oxopentanoic acid + CoA + NAD+ <=> (S)-2-Methylbutanoyl-CoA + CO2 + NADH + H+ (R03171, EC 1.2.1.25). Catalysed by dihydrolipoyl dehydrogenase: lpdA.
* Oxaloacetate <=> L-Aspartate. L-Aspartate + 2-Oxoglutarate <=> Oxaloacetate + L-Glutamate (R00355, EC 2.6.1.1). Catalysed by aspartate aminotransferase: BKM03_14365.
* alpha-Isopropylmalate => (2R,3S)-3-Isopropylmalate. (2R,3S)-3-Isopropylmalate <=> alpha-Isopropylmalate (R10170, EC 4.2.1.33). Catalysed by 3-isopropylmalate/(R)-2-methylmalate dehydratase large subunit: leuC; 3-isopropylmalate/(R)-2-methylmalate dehydratase small subunit: leuD.
* (2R,3S)-3-Isopropylmalate => 4-Methyl-2-oxopentanoate. (2R,3S)-3-Isopropylmalate + NAD+ <=> 4-Methyl-2-oxopentanoate + CO2 + NADH + H+ (R10052, EC 1.1.1.85). Catalysed by 3-isopropylmalate dehydrogenase: leuB.
* 4-Methyl-2-oxopentanoate <=> L-Leucine. L-Leucine + 2-Oxoglutarate <=> 4-Methyl-2-oxopentanoate + L-Glutamate (R01090, EC 2.6.1.42). Catalysed by branched-chain amino acid aminotransferase: BKM03_07460.
* 4-Methyl-2-oxopentanoate => 3-Methylbutanoyl-CoA. 4-Methyl-2-oxopentanoate + CoA + NAD+ <=> 3-Methylbutanoyl-CoA + CO2 + NADH + H+ (R01651, EC 1.2.1.25). Catalysed by dihydrolipoyl dehydrogenase: lpdA.
* L-Alanine <=> Pyruvate. L-Alanine + Glyoxylate <=> Pyruvate + Glycine (R00369, EC 2.6.1.-). Catalysed by 2-aminoadipate transaminase: BKM03_19400.
* 2-(2'-Methylthio)ethylmalic acid <=> 3-(2'-Methylthio)ethylmalic acid (R08620, EC 4.2.1.170). Catalysed by 3-isopropylmalate/(R)-2-methylmalate dehydratase large subunit: leuC.
* Links 2-Oxo-5-methylthiopentanoic acid and Homomethionine. 2-Oxo-5-methylthiopentanoic acid + L-Amino acid <=> Homomethionine + 2-Oxo acid (R08622, EC 2.6.1.-). Catalysed by branched-chain amino acid aminotransferase: BKM03_07460.
* 2-(3'-Methylthio)propylmalic acid <=> 3-(3'-Methylthio)propylmalic acid (R08624, EC 4.2.1.170). Catalysed by 3-isopropylmalate/(R)-2-methylmalate dehydratase large subunit: leuC.
* Links 2-Oxo-6-methylthiohexanoic acid and Dihomomethionine. 2-Oxo-6-methylthiohexanoic acid + L-Amino acid <=> Dihomomethionine + 2-Oxo acid (R08626, EC 2.6.1.-). Catalysed by branched-chain amino acid aminotransferase: BKM03_07460.
* 2-(4'-Methylthio)butylmalic acid <=> 3-(4'-Methylthio)butylmalic acid (R08628, EC 4.2.1.170). Catalysed by 3-isopropylmalate/(R)-2-methylmalate dehydratase large subunit: leuC.
* 2-(5'-Methylthio)pentylmalic acid <=> 3-(5'-Methylthio)pentylmalic acid (R08634, EC 4.2.1.170). Catalysed by 3-isopropylmalate/(R)-2-methylmalate dehydratase large subunit: leuC.
* 2-(6'-Methylthio)hexylmalic acid <=> 3-(6'-Methylthio)hexylmalic acid (R08641, EC 4.2.1.170). Catalysed by 3-isopropylmalate/(R)-2-methylmalate dehydratase large subunit: leuC.
* 2-(7'-Methylthio)heptylmalic acid <=> 3-(7'-Methylthio)heptylmalic acid (R08645, EC 4.2.1.170). Catalysed by 3-isopropylmalate/(R)-2-methylmalate dehydratase large subunit: leuC.

Modules complete in this genome:
* Valine/isoleucine biosynthesis, pyruvate => valine / 2-oxobutanoate => isoleucine (M00019)
* Ornithine biosynthesis, glutamate => ornithine (M00028)
* Citrate cycle, first carbon oxidation, oxaloacetate => 2-oxoglutarate (M00010)
* Citrate cycle, second carbon oxidation, 2-oxoglutarate => oxaloacetate (M00011)
* Leucine biosynthesis, 2-oxoisovalerate => 2-oxoisocaproate (M00432)
* Pyruvate oxidation, pyruvate => acetyl-CoA (M00307)
